Model Exported from COBRA Toolbox (hongzhonglu/yeast_GEM_multi_omics_analysis): Transport [er, g]
Organism: Saccharomyces cerevisiae S288C
41 reactions and 1 gene.

1. ceramide-2' (sphinganine:n-C24:0OH) transport
   ceramide-2' (C24) (s_0487) <-> ceramide-2' (C24) (s_0488)  (cytoplasm)

2. ceramide-2' (sphinganine:n-C26:0OH) transport
   ceramide-2' (C26) (s_0490) <-> ceramide-2' (C26) (s_0491)  (cytoplasm)

3. ceramide-3 (Phytosphingosine:n-C24:0OH) transport
   ceramide-3 (C24) (s_0493) <-> ceramide-3 (C24) (s_0494)  (cytoplasm)

4. ceramide-3 (Phytosphingosine:n-C26:0OH) transport
   ceramide-3 (C26) (s_0496) <-> ceramide-3 (C26) (s_0497)  (cytoplasm)

5. ceramide transport
   ceramide-1 (C24) (s_0476) <-> ceramide-1 (C24) (s_0475)  (cytoplasm)

6. ceramide transport
   ceramide-2 (C24) (s_0482) <-> ceramide-2 (C24) (s_0481)  (cytoplasm)

7. ceramide transport
   ceramide-4 (C24) (s_0500) <-> ceramide-4 (C24) (s_0499)  (cytoplasm)

8. ceramide transport
   ceramide-1 (C26) (s_0479) <-> ceramide-1 (C26) (s_0478)  (cytoplasm)

9. ceramide transport
   ceramide-2 (C26) (s_0485) <-> ceramide-2 (C26) (s_0484)  (cytoplasm)

10. ceramide transport
   ceramide-4 (C26) (s_0503) <-> ceramide-4 (C26) (s_0502)  (cytoplasm)

11. IPC transport
   inositol-P-ceramide A (C24) (s_0895) <-> inositol-P-ceramide A (C24) (s_0894)  (cytoplasm)

12. IPC transport
   inositol-P-ceramide B (C24) (s_0901) <-> inositol-P-ceramide B (C24) (s_0900)  (cytoplasm)

13. IPC transport
   inositol-P-ceramide B' (C24) (s_0907) <-> inositol-P-ceramide B' (C24) (s_0906)  (cytoplasm)

14. IPC transport
   inositol-P-ceramide C (C24) (s_0913) <-> inositol-P-ceramide C (C24) (s_0912)  (cytoplasm)

15. IPC transport
   inositol-P-ceramide D (C24) (s_0919) <-> inositol-P-ceramide D (C24) (s_0918)  (cytoplasm)

16. IPC transport
   inositol-P-ceramide A (C26) (s_0898) <-> inositol-P-ceramide A (C26) (s_0897)  (cytoplasm)

17. IPC transport
   inositol-P-ceramide B (C26) (s_0904) <-> inositol-P-ceramide B (C26) (s_0903)  (cytoplasm)

18. IPC transport
   inositol-P-ceramide B' (C26) (s_0910) <-> inositol-P-ceramide B' (C26) (s_0909)  (cytoplasm)

19. IPC transport
   inositol-P-ceramide C (C26) (s_0916) <-> inositol-P-ceramide C (C26) (s_0915)  (cytoplasm)

20. IPC transport
   inositol-P-ceramide D (C26) (s_0922) <-> inositol-P-ceramide D (C26) (s_0921)  (cytoplasm)

21. M(IP)2C transport
   inositol phosphomannosylinositol phosphoceramide A (C24) (s_0862) <-> inositol phosphomannosylinositol phosphoceramide A (C24) (s_0861)  (cytoplasm)

22. M(IP)2C transport
   inositol phosphomannosylinositol phosphoceramide B (C24) (s_0868) <-> inositol phosphomannosylinositol phosphoceramide B (C24) (s_0867)  (cytoplasm)

23. M(IP)2C transport
   inositol phosphomannosylinositol phosphoceramide B' (C24) (s_0874) <-> inositol phosphomannosylinositol phosphoceramide B' (C24) (s_0873)  (cytoplasm)

24. M(IP)2C transport
   inositol phosphomannosylinositol phosphoceramide C (C24) (s_0880) <-> inositol phosphomannosylinositol phosphoceramide C (C24) (s_0879)  (cytoplasm)

25. M(IP)2C transport
   inositol phosphomannosylinositol phosphoceramide D (C24) (s_0886) <-> inositol phosphomannosylinositol phosphoceramide D (C24) (s_0885)  (cytoplasm)

26. M(IP)2C transport
   inositol phosphomannosylinositol phosphoceramide A (C26) (s_0865) <-> inositol phosphomannosylinositol phosphoceramide A (C26) (s_0864)  (cytoplasm)

27. M(IP)2C transport
   inositol phosphomannosylinositol phosphoceramide B (C26) (s_0871) <-> inositol phosphomannosylinositol phosphoceramide B (C26) (s_0870)  (cytoplasm)

28. M(IP)2C transport
   inositol phosphomannosylinositol phosphoceramide B' (C26) (s_0877) <-> inositol phosphomannosylinositol phosphoceramide B' (C26) (s_0876)  (cytoplasm)

29. M(IP)2C transport
   inositol phosphomannosylinositol phosphoceramide C (C26) (s_0883) <-> inositol phosphomannosylinositol phosphoceramide C (C26) (s_0882)  (cytoplasm)

30. M(IP)2C transport
   inositol phosphomannosylinositol phosphoceramide D (C26) (s_0889) <-> inositol phosphomannosylinositol phosphoceramide D (C26) (s_0888)  (cytoplasm)

31. MIPC transport
   mannosylinositol phosphorylceramide A (C24) (s_1117) <-> mannosylinositol phosphorylceramide A (C24) (s_1116)  (cytoplasm)

32. MIPC transport
   mannosylinositol phosphorylceramide B (C24) (s_1123) <-> mannosylinositol phosphorylceramide B (C24) (s_1122)  (cytoplasm)

33. MIPC transport
   mannosylinositol phosphorylceramide B' (C24) (s_1129) <-> mannosylinositol phosphorylceramide B' (C24) (s_1128)  (cytoplasm)

34. MIPC transport
   mannosylinositol phosphorylceramide C (C24) (s_1135) <-> mannosylinositol phosphorylceramide C (C24) (s_1134)  (cytoplasm)

35. MIPC transport
   mannosylinositol phosphorylceramide D (C24) (s_1141) <-> mannosylinositol phosphorylceramide D (C24) (s_1140)  (cytoplasm)

36. MIPC transport
   mannosylinositol phosphorylceramide A (C26) (s_1120) <-> mannosylinositol phosphorylceramide A (C26) (s_1119)  (cytoplasm)

37. MIPC transport
   mannosylinositol phosphorylceramide B (C26) (s_1126) <-> mannosylinositol phosphorylceramide B (C26) (s_1125)  (cytoplasm)

38. MIPC transport
   mannosylinositol phosphorylceramide B' (C26) (s_1132) <-> mannosylinositol phosphorylceramide B' (C26) (s_1131)  (cytoplasm)

39. MIPC transport
   mannosylinositol phosphorylceramide C (C26) (s_1138) <-> mannosylinositol phosphorylceramide C (C26) (s_1137)  (cytoplasm)

40. MIPC transport
   mannosylinositol phosphorylceramide D (C26) (s_1144) <-> mannosylinositol phosphorylceramide D (C26) (s_1143)  (cytoplasm)

41. UDP-N-acetylglucosamine transporter YEA4
   UDP-N-acetyl-alpha-D-glucosamine (s_3764) <-> UDP-N-acetyl-alpha-D-glucosamine (s_4025)  (cytoplasm)
   Genes: YEA4 [YEL004W]
   Note: added after new annotation (PR #142)